G in an organism or community that the file does not name (part 5 of 6)
Subsystem of Leaf33 (apachecolab/GEM-Generation-Pipeline), a genome-scale metabolic model of an organism or community that the file does not name. It holds 960 reactions and 294 genes.

- Iron(III) chelated carboxymycobactin T (R=8 carbon, final carbon is carboxyl group) [extracellular space] + H+ [periplasm] => Iron(III) chelated carboxymycobactin T (R=8 carbon, final carbon is carboxyl group) [periplasm] + H+ [cytosol]. Carboxymycobactin transport via ton system  extracellular, encoded by WP_056422491.1 and WP_056422494.1.
- Cobalt [cytosol] + H+ [periplasm] => Cobalt [periplasm] + H+ [cytosol]. Cobalt (Co+2) transport out via proton antiport (periplasm), encoded by WP_056423025.1 or WP_056423196.1.
- Carbon monoxide [extracellular space] <=> Carbon monoxide [periplasm]. Co transport via diffusion (extracellular to periplasm), spontaneous (no gene).
- Carbon monoxide [periplasm] <=> Carbon monoxide [cytosol]. Co transport via diffusion (periplasm to cytosol), spontaneous (no gene).
- L-Carnitine [periplasm] + H+ [periplasm] => L-Carnitine [cytosol] + H+ [cytosol]. L-carnitine outward transport (H+ antiport), encoded by WP_056423332.1.
- L-Carnitine + Nicotinamide adenine dinucleotide => 3 dehydrocarnitine + H+ + Nicotinamide adenine dinucleotide - reduced in the cytosol. Carnitine 3 dehydrogenase, no gene assigned.
- Copper [extracellular space] <=> Copper [periplasm]. Copper (Cu+2) transport via diffusion (extracellular to periplasm), encoded by WP_056421839.1 or WP_200911474.1.
- Copper [extracellular space] + H+ [periplasm] => Copper [periplasm] + H+ [cytosol]. Cupper transport via ton system  extracellular, encoded by WP_056422491.1 and WP_056422494.1.
- Hydrogen cyanide [periplasm] + H+ [periplasm] => Hydrogen cyanide [cytosol] + H+ [cytosol]. Cyanate transport via proton symport  periplasm, no gene assigned.
- 2 Ferricytochrome c C42H52FeN8O6S2 [cytosol] + 2 H+ [cytosol] + Ubiquinol-8 [cytosol] => 2 Ferrocytochrome c C42H53FeN8O6S2 [cytosol] + 2 H+ [periplasm] + Ubiquinone-8 [cytosol]. Ubiquinol   cytochrome c reductase, encoded by WP_056426248.1.
- O-Acetyl-L-serine + Hydrogen sulfide => Acetate + L-Cysteine + H+ in the cytosol. Cysteine synthase (EC 2.5.1.47, 2.5.1.65), encoded by WP_056423961.1.
- 4 H+ [cytosol] + 0.5 O_2 [cytosol] + Ubiquinol-8 [cytosol] => H_2O [cytosol] + 4 H+ [periplasm] + Ubiquinone-8 [cytosol]. Cytochrome oxidase bo3 (ubiquinol-8: 4 protons) (periplasm), encoded by (WP_056427693.1 and WP_056427696.1 and WP_082441916.1) or (WP_056427693.1 and WP_082441916.1 and WP_235524108.1) or (WP_056427693.1 and WP_056427696.1 and WP_082441916.1 and WP_235524108.1).
- Chloride [extracellular space] <=> Chloride [cytosol]. Major Facilitator(MFS) TCDB:2.A.1.14.6, no gene assigned.
- Flavin adenine dinucleotide oxidized + D-Proline => 1-Pyrroline-2-carboxylate + Flavin adenine dinucleotide reduced in the cytosol. D Amino acid dehydrogenase  pro D, encoded by WP_056423329.1.
- Deoxyadenosine [extracellular space] + H+ [extracellular space] => Deoxyadenosine [cytosol] + H+ [cytosol]. Deoxyadenosine transport in via proton symport, encoded by WP_235523961.1.
- Deoxycytidine [extracellular space] + H+ [extracellular space] => Deoxycytidine [cytosol] + H+ [cytosol]. Deoxycytidine transport in via proton symport, encoded by WP_235523961.1.
- Dextrin [extracellular space] + H+ [extracellular space] => Dextrin [cytosol] + H+ [cytosol]. Dextrin transport in via proton symport, no gene assigned.
- 2 GTP => Cyclic diguanosine monophosphate + 2 Diphosphate in the cytosol. Diguanylate cyclase, encoded by WP_056421939.1 or WP_056422069.1 or WP_056423236.1 or WP_056423702.1 or WP_056425102.1 or WP_056427901.1 or WP_056428184.1 or WP_082441909.1.
- (R)-2,3-Dihydroxy-3-methylpentanoate => R 2 Oxo 3 methylpentanoate + H_2O in the cytosol. Dihydroxy acid dehydratase  2 3 dihydroxy 3 methylpentanoate, no gene assigned.
- 2-3-dihydroxybenzoylserine trimer + Iron (III) => 2-3-dihydroxybenzoylserine trimer-Fe-III in the extracellular space. 23dhbsz3 Fe III sequestration, spontaneous (no gene).
- H+ + O-Succinylbenzoyl-CoA => 1,4-dihydroxy-2-napthoyl-CoA + H_2O in the cytosol. 1,4-dihydroxy-2-napthoyl-CoA synthase, no gene assigned.
- Dihydroneopterin => 2 Amino 4 hydroxy 6 hydroxymethyl 7 8 dihydropteridine + Glycolaldehyde in the cytosol. Dihydroneopterin aldolase, no gene assigned.
- 5'-deoxyribose [cytosol] => 5'-deoxyribose [extracellular space]. 5-Deoxy-D-ribose transport by diffusion, no gene assigned.
- 5-Methylthio-5-deoxy-D-ribulose 1-phosphate [cytosol] => 5-Methylthio-5-deoxy-D-ribulose 1-phosphate [extracellular space]. S-methyl-5-thio-D-ribose 1-phosphate transport via diffusion, no gene assigned.
- ATP [cytosol] + Coenzyme A [cytosol] + Decanoate (n-C10:0) [periplasm] + H+ [periplasm] => AMP [cytosol] + Decanoyl-CoA (n-C10:0CoA) [cytosol] + H+ [cytosol] + Diphosphate [cytosol]. Fatty-acid-CoA ligase (decanoate transport via vectoral Co-A coupling), encoded by WP_056426844.1.
- ATP [cytosol] + Coenzyme A [cytosol] + H+ [periplasm] + Hexadecanoate (n-C16:0) [periplasm] => AMP [cytosol] + H+ [cytosol] + Palmitoyl-CoA (n-C16:0CoA) [cytosol] + Diphosphate [cytosol]. Fatty-acid-CoA ligase (hexadecanoate transport via vectoral Co-A coupling), encoded by WP_056426844.1.
- ATP [cytosol] + Coenzyme A [cytosol] + H+ [periplasm] + Linoleic acid (all cis C18:2) n-6 [periplasm] => AMP [cytosol] + H+ [cytosol] + Linoleic coenzyme A [cytosol] + Diphosphate [cytosol]. Fatty acid CoA ligase  linoleic acid transport via vectoral Co A coupling, no gene assigned.
- Flavin adenine dinucleotide oxidized + Linoleic coenzyme A <=> Flavin adenine dinucleotide reduced + 2 H+ + Trans cis cis octadeca 2 9 12 trienoyl CoA in the cytosol. Acyl CoA dehydrogenase  linoleic coenzyme A, no gene assigned.
- ATP [cytosol] + Coenzyme A [cytosol] + H+ [periplasm] + Octanoate (n-C8:0) [periplasm] => AMP [cytosol] + H+ [cytosol] + Octanoyl-CoA (n-C8:0CoA) [cytosol] + Diphosphate [cytosol]. Fatty-acid-CoA ligase (octanoate transport via vectoral Co-A coupling), encoded by WP_056426844.1.
- Dodecanoyl-ACP (n-C12:0ACP) + 2 H+ + Malonyl-[acyl-carrier protein] + Nicotinamide adenine dinucleotide phosphate - reduced => Acyl carrier protein + CO_2 + H_2O + Nicotinamide adenine dinucleotide phosphate + Cis-tetradec-7-enoyl-[acyl-carrier protein] (n-C14:1) in the cytosol. Fatty acid biosynthesis (n-C14:1), encoded by WP_056421557.1 or (WP_056421557.1 and WP_056424306.1).
- H+ + Phosphate + Cis-tetradec-7-enoyl-[acyl-carrier protein] (n-C14:1) => Acyl carrier protein + Tetradecanoyl-phosphate (n-C14:1) in the cytosol. Acyl-(acyl carrier protein):phosphate acyltransferase (C14:1), encoded by WP_056422832.1 or (WP_056422832.1 and WP_056424990.1).
- Fe(III)dicitrate [extracellular space] + H+ [periplasm] => Fe(III)dicitrate [periplasm] + H+ [cytosol]. Ferric-dicitrate transport via ton system (extracellular), encoded by (WP_056422491.1 and WP_056422494.1) or (WP_056422491.1 and WP_056424685.1 and WP_235524085.1).
- Iron (III) [extracellular space] <=> Iron (III) [periplasm]. Iron (III) transport via diffusion (extracellular to periplasm), encoded by WP_056421839.1 or WP_200911474.1.
- Fe-enterobactin [extracellular space] + H+ [periplasm] => Fe-enterobactin [periplasm] + H+ [cytosol]. Fe-enterobactin transport via ton system (extracellular), encoded by (WP_056422491.1 and WP_056422494.1) or (WP_056422491.1 and WP_056424685.1) or (WP_056422491.1 and WP_056422494.1 and WP_156347229.1) or (WP_056422491.1 and WP_056422494.1 and WP_235524031.1).
- N2-Formyl-N1-(5-phospho-D-ribosyl)glycinamide + 2 H+ + 5,6,7,8-Tetrahydrofolate => N1-(5-Phospho-D-ribosyl)glycinamide + H_2O + 5,10-Methenyltetrahydrofolate in the cytosol. FGFT, encoded by WP_056424824.1.
- Formate [periplasm] + H+ [periplasm] => Formate [cytosol] + H+ [cytosol]. Formate transport via proton symport (uptake only, periplasm), encoded by WP_056422942.1.
- D-Fructose [periplasm] + Phosphoenolpyruvate [cytosol] => D-Fructose 6-phosphate [cytosol] + Pyruvate [cytosol]. Fructose transport via PEP:Pyr PTS (f6p generating) (periplasm), encoded by WP_056424883.1 or (WP_056421561.1 and WP_056424883.1).
- Alpha-D-glucose 6 phosphate <=> D-Fructose 6-phosphate in the cytosol. Glucose-6-phosphateisomerase,glycosome, encoded by WP_056423032.1.
- D-Fructose 6-phosphate + UDPglucose => H+ + Sucrose 6-phosphate + UDP in the cytosol. Sucrose phosphate synthase (EC 2.4.1.14), encoded by WP_235523977.1.
- D-Fructose [periplasm] + Phosphoenolpyruvate [cytosol] => D-Fructose 1-phosphate [cytosol] + Pyruvate [cytosol]. D-fructose transport via PEP:Pyr PTS (periplasm), encoded by WP_056424883.1 or WP_056427619.1 or (WP_056421561.1 and WP_056424883.1).
- L-Fucose [extracellular space] <=> L-Fucose [periplasm]. L-fucose transport via diffusion (extracellular to periplasm), no gene assigned.
- L-Fucose [periplasm] + H+ [periplasm] => L-Fucose [cytosol] + H+ [cytosol]. L-fucose transport via proton symport (periplasm), encoded by WP_056427680.1.
- Fumarate [extracellular space] <=> Fumarate [periplasm]. Fumarate transport via diffusion (extracellular to periplasm), no gene assigned.
- Sn-Glycero-3-phosphoethanolamine [extracellular space] <=> Sn-Glycero-3-phosphoethanolamine [periplasm]. Glycero-3-phosphoethanolamine transport via diffusion (extracellular to periplasm), no gene assigned.
- D Galactarate [extracellular space] + H+ [extracellular space] => D Galactarate [cytosol] + H+ [cytosol]. Galactarate transport in via proton symport, encoded by WP_056425043.1.
- D-Galactarate [extracellular space] <=> D-Galactarate [periplasm]. D-galactarte transport via diffusion (extracellular to periplasm), no gene assigned.
- D-Galactarate [periplasm] + H+ [periplasm] => D-Galactarate [cytosol] + H+ [cytosol]. D-galactarte transport via proton symport, reversible (periplasm), encoded by WP_056425043.1.
- D-Galacturonate [extracellular space] <=> D-Galacturonate [periplasm]. D-galacturonate transport via diffusion (extracellular to periplasm), encoded by WP_056421839.1 or WP_200911474.1.
- D-Galacturonate [periplasm] + H+ [periplasm] => D-Galacturonate [cytosol] + H+ [cytosol]. D-galacturonate transport via proton symport, reversible (periplasm), encoded by WP_056428698.1 or WP_056429117.1.
- D-Galactose [extracellular space] + H+ [extracellular space] => D-Galactose [cytosol] + H+ [cytosol]. D galactose transport in via proton symport, encoded by WP_056426675.1.
- Beta D-Galactose [extracellular space] + H+ [extracellular space] => Beta D-Galactose [cytosol] + H+ [cytosol]. GALt2_3, no gene assigned.
- D-Galactose [extracellular space] <=> D-Galactose [periplasm]. D-galactose transport via diffusion (extracellular to periplasm), no gene assigned.
- 3-Phospho-D-glyceroyl phosphate + H+ + Nicotinamide adenine dinucleotide phosphate - reduced => Glyceraldehyde 3-phosphate + Nicotinamide adenine dinucleotide phosphate + Phosphate in the cytosol. Glyceraldehyde-3-phosphate dehydrogenase (NAD(P)+) (phosphorylating) (EC 1.2.1.13, 1.2.1.59), encoded by WP_056424353.1.
- D-Glucarate [extracellular space] + H+ [extracellular space] => D-Glucarate [cytosol] + H+ [cytosol]. D-glucarate transport via proton symport, reversible, encoded by WP_056425043.1.
- D-Glucarate [extracellular space] <=> D-Glucarate [periplasm]. D-glucarate transport via diffusion (extracellular to periplasm), no gene assigned.
- D-Glucarate [periplasm] + H+ [periplasm] => D-Glucarate [cytosol] + H+ [cytosol]. D-glucarate transport via proton symport, reversible (periplasm), encoded by WP_056425043.1.
- D-Glucuronate [extracellular space] <=> D-Glucuronate [periplasm]. D-glucuronat transport via diffusion (extracellular to periplasm), encoded by WP_056421839.1 or WP_200911474.1.
- D-Glucuronate [periplasm] + H+ [periplasm] => D-Glucuronate [cytosol] + H+ [cytosol]. D-glucuronate transport via proton symport, reversible (periplasm), encoded by WP_056428698.1 or WP_056429117.1.
- L-Glutamate [extracellular space] + Sodium [extracellular space] => L-Glutamate [cytosol] + Sodium [cytosol]. Na+/glutamate symport, encoded by WP_056421726.1 or WP_056424697.1 or WP_056425964.1.
- Glycerol 2-phosphate [extracellular space] <=> Glycerol 2-phosphate [periplasm]. Glycerol-2-phosphate transport via diffusion (extracellular to periplasm), no gene assigned.
- (R)-Glycerate [extracellular space] <=> (R)-Glycerate [periplasm]. D-glycerate transport via diffusion (extracellular to periplasm), no gene assigned.
- (R)-Glycerate [periplasm] + H+ [periplasm] => (R)-Glycerate [cytosol] + H+ [cytosol]. D-glycerate transport via proton symport, reversible (periplasm), encoded by WP_056425043.1.
- Glycolate [extracellular space] <=> Glycolate [periplasm]. Glycolate transport via diffusion (extracellular to periplasm), no gene assigned.
- Glycolate [periplasm] + Sodium [periplasm] => Glycolate [cytosol] + Sodium [cytosol]. Glycolate transport via sodium symport (periplasm), encoded by WP_056423657.1.
- L glycinylglutamine [extracellular space] <=> L glycinylglutamine [periplasm]. L Glycinylglutamine transport via diffusion  extracellular to periplasm, no gene assigned.
- L glycinylglutamate [extracellular space] <=> L glycinylglutamate [periplasm]. L Histidinylglycine transport via diffusion  extracellular to periplasm, no gene assigned.
- L Glycinylmethionine [extracellular space] <=> L Glycinylmethionine [periplasm]. L Glycinylmethionine transport via diffusion  extracellular to periplasm, no gene assigned.
- Glycylphenylalanine [extracellular space] <=> Glycylphenylalanine [periplasm]. L GlyPhe transport via diffusion  extracellular to periplasm, no gene assigned.
- L glycinylserine [extracellular space] <=> L glycinylserine [periplasm]. L Glycinylserine transport via diffusion  extracellular to periplasm, no gene assigned.
- Guanine [extracellular space] <=> Guanine [periplasm]. Guanine transport via diffusion (extracellular to periplasm), encoded by WP_056421839.1 or WP_200911474.1.
- Hydrogen sulfide [cytosol] <=> Hydrogen sulfide [extracellular space]. H2s transport (diffusion), spontaneous (no gene).
- Hydrogen [extracellular space] <=> Hydrogen [periplasm]. Hydrogen transport via diffusion (extracellular to periplasm), encoded by WP_056421839.1 or WP_200911474.1.
- Hydrogen [periplasm] <=> Hydrogen [cytosol]. Hydrogen transport diffusion (periplasm), spontaneous (no gene).
- 3 hydroxy 11Z octadecenyl CoA + Nicotinamide adenine dinucleotide => 3 oxo 11Z octadecenyl CoA + H+ + Nicotinamide adenine dinucleotide - reduced in the cytosol. 3 hydroxyacyl CoA dehydrogenase  3 oxo  11Z  octadecenyl CoA, no gene assigned.
- 3 oxo 11Z octadecenyl CoA + Coenzyme A => Acetyl-CoA + Hexadecenoyl-CoA (n-C16:1CoA) in the cytosol. Acetyl CoA C acyltransferase  cis hexadec 9 enoyl CoA, encoded by WP_056425533.1.
- S 3 hydroxy 9Z hexadecenyl CoA + Nicotinamide adenine dinucleotide => 3 oxo 9Z hexadecenyl CoA + H+ + Nicotinamide adenine dinucleotide - reduced in the cytosol. 3 hydroxyacyl CoA dehydrogenase  3 oxo  9Z  hexadecenyl CoA, no gene assigned.
- 3 oxo 9Z hexadecenyl CoA + Coenzyme A => Acetyl-CoA + Tetradecenoyl-CoA (n-C14:1CoA) in the cytosol. Acetyl CoA C acyltransferase  cis tetradec 7 enoyl CoA, encoded by WP_056425533.1.
- S 3 hydroxy 7Z tetradecenyl CoA + Nicotinamide adenine dinucleotide => 3 oxo 7Z tetradecenyl CoA + H+ + Nicotinamide adenine dinucleotide - reduced in the cytosol. 3 hydroxyacyl CoA dehydrogenase  3 oxo  7Z  tetradecenyl CoA, no gene assigned.
- 3 oxo 7Z tetradecenyl CoA + Coenzyme A => Acetyl-CoA + Cis dodedec 5 enoyl CoA in the cytosol. Acetyl CoA C acyltransferase  cis dodedec 5 enoyl CoA  C121d5, encoded by WP_056425533.1.
- S 3 hydroxy 5Z dodedecenyl CoA + Nicotinamide adenine dinucleotide => 3 oxo 5Z dodedecenyl CoA + H+ + Nicotinamide adenine dinucleotide - reduced in the cytosol. 3 hydroxyacyl CoA dehydrogenase  3 oxo  5Z  dodedecenyl CoA, no gene assigned.
- 3 oxo 5Z dodedecenyl CoA + Coenzyme A => Acetyl-CoA + 1-decanoyl-CoA in the cytosol. Acetyl CoA C acyltransferase  cis dec 3 enoyl CoA  C101d3, encoded by WP_056425533.1.
- 1-decanoyl-CoA => Trans-Dec-2-enoyl-CoA + H+ in the cytosol. Decenyl coa cis trans isomerization  cis dec 3 enoyl CoA, no gene assigned.
- S 3 hydroxy 9Z octadecenyl CoA + Nicotinamide adenine dinucleotide => 3 oxo 9Z octadecenyl CoA + H+ + Nicotinamide adenine dinucleotide - reduced in the cytosol. 3 hydroxyacyl CoA dehydrogenase  3 oxo  9Z  octadecenyl CoA, no gene assigned.
- 3 oxo 9Z octadecenyl CoA + Coenzyme A => Acetyl-CoA + Cis hexadec 7 enoyl CoA in the cytosol. Acetyl CoA C acyltransferase  cis hexadec 7 enoyl CoA, encoded by WP_056425533.1.
- Flavin adenine dinucleotide oxidized + Cis hexadec 7 enoyl CoA <=> Flavin adenine dinucleotide reduced + Trans cis hexadeca 2 7 dienoyl CoA in the cytosol. Acyl CoA dehydrogenase  cis hexadec 7 enoyl CoA, no gene assigned.
- S 3 hydroxy 7Z hexadecenyl CoA + Nicotinamide adenine dinucleotide => 3 oxo 7Z hexadecenyl CoA + H+ + Nicotinamide adenine dinucleotide - reduced in the cytosol. 3 hydroxyacyl CoA dehydrogenase  3 oxo  7Z  hexadecenyl CoA, no gene assigned.
- 3 oxo 7Z hexadecenyl CoA + Coenzyme A => Acetyl-CoA + Cis tetradec 5 enoyl CoATetradecenoyl CoA n C141d5CoA in the cytosol. Acetyl CoA C acyltransferase  cis tetradec 5 enoyl CoA, encoded by WP_056425533.1.
- Flavin adenine dinucleotide oxidized + Cis tetradec 5 enoyl CoATetradecenoyl CoA n C141d5CoA <=> Flavin adenine dinucleotide reduced + Trans cis tetradeca 2 5 dienoyl CoA in the cytosol. Acyl CoA dehydrogenase  cis tetradec 5 enoyl CoA, no gene assigned.
- 3-hydroxy-(5Z)-dodecenoyl-CoA + Nicotinamide adenine dinucleotide => 3 oxo 5Z tetradecenyl CoA + H+ + Nicotinamide adenine dinucleotide - reduced in the cytosol. 3 hydroxyacyl CoA dehydrogenase  3 oxo  5Z  tetradecenyl CoA, no gene assigned.
- 3 oxo 5Z tetradecenyl CoA + Coenzyme A => Acetyl-CoA + Cis dodedec 3 enoyl CoAdodedecenoyl CoA n C121d3CoA in the cytosol. Acetyl CoA C acyltransferase  cis dodedec 3 enoyl CoA  C121d3, encoded by WP_056425533.1.
- Cis dodedec 3 enoyl CoAdodedecenoyl CoA n C121d3CoA => Trans-Dodec-2-enoyl-CoA in the cytosol. Dodecenyl coa cis trans isomerization  cis dodec 3 enoyl CoA, no gene assigned.
- S 3 hydroxy 9Z 12Z octadecedienyl CoA + Nicotinamide adenine dinucleotide => 3 oxo 9Z 12Z octadec dienyl CoA + H+ + Nicotinamide adenine dinucleotide - reduced in the cytosol. 3 hydroxyacyl CoA dehydrogenase  3 oxo  9Z 12Z  octadec dienyl CoA, no gene assigned.
- 3 oxo 9Z 12Z octadec dienyl CoA + Coenzyme A => Acetyl-CoA + Cis cis hexadec 7 10 dienoyl CoA in the cytosol. Acetyl CoA C acyltransferase  cis cis hexadec 7 10 dienoyl CoA, encoded by WP_056425533.1.
- Flavin adenine dinucleotide oxidized + Cis cis hexadec 7 10 dienoyl CoA <=> Flavin adenine dinucleotide reduced + Trans cis cis hexadeca 2 7 10 trienoyl CoA in the cytosol. Acyl CoA dehydrogenase  cis cis hexadec 7 10 dienoyl CoA, no gene assigned.
- 3-hydroxy-(7Z,10Z)-hexadecadienoyl-CoA + Nicotinamide adenine dinucleotide => 3-oxo-(7Z,10Z)-hexadecadienoyl-CoA + H+ + Nicotinamide adenine dinucleotide - reduced in the cytosol. 3 hydroxyacyl CoA dehydrogenase  3 oxo  7Z 10Z  hexadec dienyl CoA, no gene assigned.
- 3-oxo-(7Z,10Z)-hexadecadienoyl-CoA + Coenzyme A => Acetyl-CoA + Cis cis tetradec 5 8 dienoyl CoA in the cytosol. Acetyl CoA C acyltransferase  cis cis tetradec 5 8 dienoyl CoA, encoded by WP_056425533.1.
- Flavin adenine dinucleotide oxidized + Cis cis tetradec 5 8 dienoyl CoA <=> Flavin adenine dinucleotide reduced + Trans cis cis tetradec 2 5 8 trienoyl CoA in the cytosol. Acyl CoA dehydrogenase  cis cis tetradec 5 8 dienoyl CoA, no gene assigned.
- S 3 hydroxy 5Z 8Z tetradecedienyl CoA + Nicotinamide adenine dinucleotide => 3 oxo 5Z 8Z tetradec dienyl CoA + H+ + Nicotinamide adenine dinucleotide - reduced in the cytosol. 3 hydroxyacyl CoA dehydrogenase  3 oxo  5Z 8Z  tetradec dienyl CoA, no gene assigned.
- 3 oxo 5Z 8Z tetradec dienyl CoA + Coenzyme A => Acetyl-CoA + Cis cis dodedec 3 6 dienoyl CoA in the cytosol. Acetyl CoA C acyltransferase  cis cis dodedec 3 6 dienoyl CoA, encoded by WP_056425533.1.
- Cis cis dodedec 3 6 dienoyl CoA => Trans cis dodedec 2 6 dienoyl CoA in the cytosol. Cis trans isomerization  cis trans isomerization  3Z 6Z dodec dienoyl CoA, no gene assigned.
- S 3 hydroxy 6Z dodedecenyl CoA + Nicotinamide adenine dinucleotide => 3 oxo 6Z dodedecenyl CoA + H+ + Nicotinamide adenine dinucleotide - reduced in the cytosol. 3 hydroxyacyl CoA dehydrogenase  3 oxo  6Z  dodedecenyl CoA, no gene assigned.
- 3 oxo 6Z dodedecenyl CoA + Coenzyme A => Acetyl-CoA + 4 cis decenoyl CoA in the cytosol. Acetyl CoA C acyltransferase  4 cis decenoyl CoA, encoded by WP_056425533.1.
- (3S)-3-Hydroxyadipyl-CoA => Hydrogen + 3-Oxoadipyl-CoA in the cytosol. 3-hydroxyadipyl-CoA dehydrogenase, encoded by WP_056426915.1.
- 3 Hydroxy 4 acetylthiobutanoic acid [periplasm] <=> 3 Hydroxy 4 acetylthiobutanoic acid [extracellular space]. S 3 Hydroxyacetylthio acid transport diffusion C40  extracellularperiplasm, no gene assigned.
- L histidinylglycine [extracellular space] <=> L histidinylglycine [periplasm]. L Histidinylglycine transport via diffusion  extracellular to periplasm, no gene assigned.
- L histidinylhistidine [extracellular space] <=> L histidinylhistidine [periplasm]. L Histidinylhistidine transport via diffusion  extracellular to periplasm, no gene assigned.
- Hydroxymethylglutaryl CoA => Acetoacetate + Acetyl-CoA in the cytosol. HMGL_2, encoded by WP_056421739.1 or WP_056423511.1 or WP_056423971.1.
- H+ [periplasm] + L-Homoserine [cytosol] => H+ [cytosol] + L-Homoserine [periplasm]. L-homoserineserine efflux via proton symport, encoded by WP_235523942.1.
- 2-Hydroxyphenylacetate + H+ + Nicotinamide adenine dinucleotide - reduced + O_2 => H_2O + Homogentisate + Nicotinamide adenine dinucleotide in the cytosol. 2--hydroxyphenylacetate hydroxylase, no gene assigned.
- L 1 Pyrroline 3 hydroxy 5 carboxylate + 2 H+ + Nicotinamide adenine dinucleotide - reduced => Trans 4 Hydroxy L proline + Nicotinamide adenine dinucleotide in the cytosol. L hydroxyproline reductase  NAD (EC 1.5.1.12, 1.5.1.2), encoded by WP_056426539.1.
- L 1 Pyrroline 3 hydroxy 5 carboxylate + 2 H+ + Nicotinamide adenine dinucleotide phosphate - reduced <=> Trans 4 Hydroxy L proline + Nicotinamide adenine dinucleotide phosphate in the cytosol. L hydroxyproline reductase  NADP (EC 1.5.1.12, 1.5.1.2), encoded by WP_056426539.1.
- Hexanoate (n-C6:0) [extracellular space] <=> Hexanoate (n-C6:0) [periplasm]. Hexanoate transport via diffusion (extracellular to periplasm), no gene assigned.
- ATP [cytosol] + Coenzyme A [cytosol] + H+ [periplasm] + Hexanoate (n-C6:0) [periplasm] => AMP [cytosol] + H+ [cytosol] + Hexanoyl-CoA (n-C6:0CoA) [cytosol] + Diphosphate [cytosol]. Fatty-acid-CoA ligase (hexanoate transport via vectoral Co-A coupling), encoded by WP_056426844.1.
- Hypoxanthine [extracellular space] <=> Hypoxanthine [periplasm]. Hypoxanthine transport via diffusion (extracellular to periplasm), encoded by WP_056421839.1 or WP_200911474.1.
- H+ [extracellular space] <=> H+ [periplasm]. Proton transport via diffusion (extracellular to periplasm), encoded by WP_056421839.1 or WP_200911474.1.
- Isobutyrate [extracellular space] <=> Isobutyrate [periplasm]. Isobutyrate transport via diffusion (extracellular to periplasm), encoded by WP_056421839.1 or WP_200911474.1.
- ATP [cytosol] + Coenzyme A [cytosol] + H+ [periplasm] + Isobutyrate [periplasm] => AMP [cytosol] + H+ [cytosol] + Isobutyryl-CoA [cytosol] + Diphosphate [cytosol]. Fatty-acid--CoA ligase (isobutanoate transport via vectoral Co-A coupling), encoded by WP_056423979.1.
- Isocitrate [extracellular space] <=> Isocitrate [periplasm]. Citrate transport via diffusion extracellular to periplasm, no gene assigned.
- H+ [periplasm] + Isocitrate [periplasm] => H+ [cytosol] + Isocitrate [cytosol]. Isocitrate transport in via proton symport, encoded by WP_056422955.1.
- H+ [periplasm] + Indole [cytosol] => H+ [cytosol] + Indole [extracellular space]. Indole transport out via proton antiport  cytosolexternal, encoded by (WP_056422987.1 and WP_056422992.1) or (WP_056425167.1 and WP_200911531.1 and WP_235524034.1).
- Indole [extracellular space] <=> Indole [periplasm]. Indole transport via diffusion (extracellular to periplasm), no gene assigned.
- H+ [periplasm] + Indole [periplasm] => H+ [cytosol] + Indole [extracellular space]. Indole transport out via proton antiport  periplasmexternal, encoded by (WP_056422987.1 and WP_056422992.1) or (WP_056425167.1 and WP_200911531.1 and WP_235524034.1).
- 2-Inosose + ATP => ADP + Dihydroxyacetone phosphate + 2 H+ + Malonate semialdehyde in the cytosol. Inositol catabolic reactions  lumped, no gene assigned.
- Potassium [extracellular space] <=> Potassium [periplasm]. Potassium transport via diffusion (extracellular to periplasm), encoded by WP_056421839.1 or WP_200911474.1.
- Cobalt [cytosol] + H+ [periplasm] + Potassium [periplasm] => Cobalt [periplasm] + H+ [cytosol] + Potassium [cytosol]. Cobalt transport out via proton antiporter (periplasm), encoded by WP_056423196.1 or WP_156347021.1.
- Copper [cytosol] + H+ [periplasm] + Potassium [periplasm] => Copper [periplasm] + H+ [cytosol] + Potassium [cytosol]. Copper  Cu2  transport out via proton antiport  periplasm, encoded by WP_056423196.1.
- H+ [periplasm] + Potassium [periplasm] => H+ [cytosol] + Potassium [cytosol]. Potassium transport in via proton symport (periplasm), encoded by WP_056425374.1 or WP_235524086.1.
- L-alanine-L-glutamate [extracellular space] <=> L-alanine-L-glutamate [periplasm]. L-alanyl-L-glutamate transport via diffusion (extracellular to periplasm), no gene assigned.
- L-alanine-L-glutamate [periplasm] + H+ [periplasm] => L-alanine-L-glutamate [cytosol] + H+ [cytosol]. L-alanyl-L-glutamate transport in via proton symport (periplasm), encoded by WP_056423172.1.
- Lactose [extracellular space] <=> Lactose [periplasm]. Lactose transport via diffusion (extracellular to periplasm), no gene assigned.
- H_2O + Lactose => D-Galactose + D-Glucose in the periplasm. B-galactosidase (EC 3.2.1.108, 3.2.1.23), encoded by WP_082441945.1.
- D-Glucose [periplasm] + H+ [periplasm] => D-Glucose [cytosol] + H+ [cytosol]. D-glucose transport in via proton symport (periplasm), encoded by WP_056426139.1.
- Leucylleucine [extracellular space] <=> Leucylleucine [periplasm]. Leucylleucine transport via diffusion  extracellular to periplasm, no gene assigned.
- L-Leucine [extracellular space] <=> L-Leucine [periplasm]. L-leucine transport via diffusion (extracellular to periplasm), encoded by WP_056421839.1 or WP_200911474.1.
- L-Lysine [extracellular space] <=> L-Lysine [cytosol]. LYStiDF, encoded by WP_235524124.1.
- L-Lysine [extracellular space] <=> L-Lysine [periplasm]. L-lysine transport via diffusion (extracellular to periplasm), encoded by WP_056421839.1 or WP_200911474.1.
- D-Malate [extracellular space] <=> D-Malate [periplasm]. D-Malate transport via diffusion (extracellular to periplasm), no gene assigned.
- 2 H+ [periplasm] + D-Malate [periplasm] => 2 H+ [cytosol] + D-Malate [cytosol]. D-Malate transport via proton symport (2 H) (periplasm), encoded by WP_056425094.1.
- Maltohexaose [extracellular space] => Maltohexaose [periplasm]. Maltohexaose transport via diffusion (extracellular to periplasm) irreversible, no gene assigned.
- Maltose [extracellular space] => Maltose [periplasm]. MaltoseMaltotriose transport via diffusion (extracellular to periplasm) irreversible, no gene assigned.
- Maltose [periplasm] + Phosphoenolpyruvate [cytosol] => Maltose 6'-phosphate [cytosol] + Pyruvate [cytosol]. Maltose transport via PEP:Pyr PTS (periplasm), encoded by WP_056424883.1 or (WP_056421561.1 and WP_056424883.1).
- D-Mannose [extracellular space] <=> D-Mannose [periplasm]. D-mannose transport via diffusion (extracellular to periplasm), no gene assigned.
- D-Mannose [periplasm] + Phosphoenolpyruvate [cytosol] => D-Mannose 6-phosphate [cytosol] + Pyruvate [cytosol]. D-mannose transport via PEP:Pyr PTS (periplasm), encoded by WP_056424883.1 or (WP_056421561.1 and WP_056424883.1).
- 2-Methylcitrate <=> Methylisocitrate in the cytosol. Methyl cis aconitase, no gene assigned.
- 5-Methylcytosine [extracellular space] <=> 5-Methylcytosine [periplasm]. Cytosine transport in via diffusion, no gene assigned.
- 5-Methylcytosine [periplasm] + H+ [periplasm] => 5-Methylcytosine [cytosol] + H+ [cytosol]. Cytosine transport in via proton symport  periplasm, no gene assigned.
- Melibiose [extracellular space] <=> Melibiose [cytosol]. Melibiose transport (transport mechanism unknown - evidence from biolog data), no gene assigned.
- L methionine R oxide + Reduced thioredoxin => H_2O + L-Methionine + Oxidized thioredoxin in the cytosol. L methionine R oxide reductase  trdrd, no gene assigned.
- Magnesium [extracellular space] <=> Magnesium [periplasm]. Magnesium (Mg+2) transport via diffusion (extracellular to periplasm), encoded by WP_056421839.1 or WP_200911474.1.
- Magnesium [periplasm] => Magnesium [cytosol]. Magnesium (+2) transport in via diffusion, encoded by WP_056421716.1.
- H+ [periplasm] + Manganese [cytosol] => H+ [cytosol] + Manganese [periplasm]. Manganese (Mn+2) transport out via proton antiport (periplasm), encoded by WP_056423025.1 or WP_056423196.1.
- Manganese [extracellular space] <=> Manganese [periplasm]. Manganese (Mn+2) transport via diffusion (extracellular to periplasm), encoded by WP_056421839.1 or WP_200911474.1.
- D-Mannitol 1-phosphate [extracellular space] <=> D-Mannitol 1-phosphate [cytosol]. D-Mannitol 1-phosphate transport (transport mechanism unknown - evidence from biolog data), no gene assigned.
- 2 Undecaprenyl-diphospho-N-acetylmuramoyl-(N-acetylglucosamine)-L-ala-D-glu-meso-2,6-diaminopimeloyl-D-ala-D-ala [cytosol] => 2 H+ [cytosol] + Two linked disacharide pentapeptide murein units (uncrosslinked, middle of chain) [periplasm] + 2 Undecaprenyl diphosphate [cytosol]. Murein polymerizing transglycosylase, encoded by WP_056421707.1 or WP_056422653.1 or WP_056423781.1 or WP_056428761.1 or (WP_056422653.1 and WP_056428761.1) or (WP_056425020.1 and WP_056428761.1) or (WP_056428761.1 and WP_235524005.1) or (WP_056421874.1 and WP_056428761.1 and WP_235524005.1) or (WP_056422653.1 and WP_056425020.1 and WP_056428761.1) or (WP_056422653.1 and WP_056428761.1 and WP_235524005.1) or (WP_056424025.1 and WP_056428761.1 and WP_235524005.1).
- Two linked disacharide pentapeptide murein units (uncrosslinked, middle of chain) => D-Alanine + Two disacharide linked murein units, pentapeptide crosslinked tetrapeptide (A2pm->D-ala) (middle of chain) in the periplasm. Murein crosslinking transpeptidase 1A:(A2pm->D-ala) (periplasm), encoded by WP_056421874.1 or WP_056422653.1 or WP_056423781.1 or WP_056426935.1 or (WP_056422653.1 and WP_056423781.1).
- H_2O + Two disacharide linked murein units, pentapeptide crosslinked tetrapeptide (A2pm->D-ala) (middle of chain) => D-Alanine + Two disacharide linked murein units, tetrapeptide corsslinked tetrapeptide (A2pm->D-ala) (middle of chain) in the periplasm. Murein D,D-carboxypeptidase (murein5px4p) (periplasm) (EC 3.4.16.4), encoded by WP_056426895.1 or WP_056428411.1 or WP_162233301.1.
- H_2O + Two disacharide linked murein units, tetrapeptide corsslinked tetrapeptide (A2pm->D-ala) (middle of chain) => Two linked disacharide tetrapeptide murein units (uncrosslinked, middle of chain) in the periplasm. Murein D,D-endopeptidase (murein4px4p) (periplasm), encoded by WP_056428228.1 or WP_162233301.1.
- H_2O + Two linked disacharide tetrapeptide murein units (uncrosslinked, middle of chain) => D-Alanine + Two linked disacharide tetrapeptide and tripeptide murein units (uncrosslinked, middle of chain) in the periplasm. Murein L,D-carboxypeptidase (murein4p4p) (periplasm) (EC 3.4.17.13), encoded by WP_056428137.1.
- H_2O + Two linked disacharide tetrapeptide and tripeptide murein units (uncrosslinked, middle of chain) => D-Alanine + Two linked disacharide tripeptide murein units (uncrosslinked, middle of chain) in the periplasm. Murein L,D-carboxypeptidase (murein4p3p) (periplasm) (EC 3.4.17.13), encoded by WP_056428137.1.
- Two linked disacharide tetrapeptide and tripeptide murein units (uncrosslinked, middle of chain) => N-Acetyl-D-glucosamine(anhydrous)N-Acetylmuramyl-tripeptide + N-Acetyl-D-glucosamine(anhydrous)N-Acetylmuramyl-tetrapeptide in the periplasm. Murein lytic transglycosylase (murein4p3p) (periplasm), encoded by WP_056424930.1 or WP_056424983.1 or WP_056428770.1 or WP_082441765.1 or WP_235524021.1.
- N-Acetyl-D-glucosamine(anhydrous)N-Acetylmuramyl-tripeptide + H_2O => L-alanine-D-glutamate-meso-2,6-diaminoheptanedioate + N-Acetyl-D-glucosamine(anhydrous)N-Acetylmuramic acid in the periplasm. N-Acetyl-D-glucosamine(anhydrous)N-Acetylmuramyl-tripeptide amidase (periplasm), encoded by WP_056422650.1 or WP_056424046.1 or WP_156347060.1.
- N-Acetyl-D-glucosamine(anhydrous)N-Acetylmuramyl-tripeptide [periplasm] + H+ [periplasm] => N-Acetyl-D-glucosamine(anhydrous)N-Acetylmuramyl-tripeptide [cytosol] + H+ [cytosol]. GlcNAc-anhMurNAc tripeptide transport in via proton symport (periplasm), encoded by WP_056424650.1.